Path2Models BMID000000140273: Benzoate degradation
Organism: Bacillus amyloliquefaciens TA208
4 reactions and 6 genes.
The model assigns no subsystems; reactions are grouped by the KEGG pathway of their KEGG reaction, so a group may be only a fragment of its pathway. Arrows are two-way because the pipeline did not curate directions.

1. (S)-3-Hydroxybutanoyl-CoA hydro-lyase, EC 4.2.1.-, 4.2.1.116, 4.2.1.17, 4.2.1.55
   H2O + crotonoyl-CoA(4-) ⇌ (S)-3-hydroxybutanoyl-CoA(4-)  (intracellular)
   Genes: BAMTA208_14015

2. (S)-3-Hydroxybutanoyl-CoA:NADP+ oxidoreductase, EC 1.1.1.157, 1.1.1.35
   H(+) + acetoacetyl-CoA(4-) + NADPH ⇌ (S)-3-hydroxybutanoyl-CoA(4-) + NADP(+)  (intracellular)
   Genes: BAMTA208_12385 or BAMTA208_16615

3. Acetyl-CoA:acetyl-CoA C-acetyltransferase, EC 2.3.1.16, 2.3.1.9
   CoA + acetoacetyl-CoA(4-) ⇌ 2 acetyl-CoA(4-)  (intracellular)
   Genes: BAMTA208_04850 or BAMTA208_12390

4. R03966, EC 5.3.2.-, 5.3.2.6
   (3E)-2-oxohex-3-enedioate ⇌ (3E)-2-oxohex-3-enedioate  (intracellular)
   Genes: BAMTA208_18965

Genes: BAMTA208_14015, BAMTA208_04850, BAMTA208_12390, BAMTA208_12385, BAMTA208_16615, BAMTA208_18965